Methanothermobacter_A_sp_ (MetabioinfomicsLab/Sanguineti_2025_code): alkane oxidation
Organism: an organism or community that the file does not name
4 reactions and 1 gene.

reaction | equation | compartment | EC | gene rule | PMID
rxn00196_c0: 2,5-dioxopentanoate:NADP+ 5-oxidoreductase | H2O + NADP + 2,5-Dioxopentanoate <-> 2 H+ + NADPH + 2-Oxoglutarate | cytosol | 1.2.1.26 | mca_mca_bin_63425_contig_75396_1886_3250 | -
rxn00653_c0: 3-aminopropanal:NAD+ oxidoreductase | 2 H+ + NADH + beta-Alanine <-> H2O + NAD + 3-Aminopropanal | cytosol | 1.2.1.19, 1.5.1.35 | mca_mca_bin_63425_contig_75396_1886_3250 | -
rxn01851_c0: 4-aminobutanal:NAD+ 1-oxidoreductase | H2O + NAD + 4-Aminobutanal -> 2 H+ + NADH + GABA | cytosol | 1.2.1.19, 1.5.1.35 | mca_mca_bin_63425_contig_75396_1886_3250 | -
rxn02350_c0: 4-Trimethylammoniobutanal:NAD+ 1-oxidoreductase | H2O + NAD + 4-Trimethylammoniobutanal <-> 2 H+ + NADH + gamma-butyrobetaine | cytosol | 1.2.1.47 | mca_mca_bin_63425_contig_75396_1886_3250 | -